One subsystem of zeta_proteobacterium_SCGC_AB-137-J06_SEED_model (sandialabs/RetSynth), a genome-scale metabolic model of an organism or community that the file does not name: 3 reactions and 4 genes.
The model file names no subsystems; reactions are grouped by the subsystem or pathway that their identifiers have in BiGG, VMH, KEGG or MetaCyc, so a group may be only a fragment of its pathway.

1. O3-Acetyl-L-serine acetate-lyase (adding hydrogen sulfide), EC 2.5.1.47
   H2S + O-Acetyl-L-serine -> H+ + L-Cysteine + Acetate  (cytosol_0)
   Genes: kb|g.29779.CDS.92

2. S-Adenosylmethioninamine:putrescine 3-aminopropyltransferase, EC 2.5.1.16
   Putrescine + S-Adenosylmethioninamine -> H+ + 5-Methylthioadenosine + Spermidine  (cytosol_0)
   Genes: kb|g.29779.CDS.850

3. L-methionine:oxidized-thioredoxin S-oxidoreductase, EC 1.8.4.13
   trdox + L-Methionine + H2O <-> L-Methionine S-oxide + trdrd  (cytosol_0)
   Genes: kb|g.29779.CDS.330 or kb|g.29779.CDS.359

Subsystem: Cysteine and methionine metabolism